iPP668 (opencobra/m_model_collection): Complex Alcohol Metabolism
Organism: an organism or community that the file does not name
21 reactions.
The model file names no subsystems; reactions are grouped by the subsystem or pathway that their identifiers have in BiGG, VMH, KEGG or MetaCyc, so a group may be only a fragment of its pathway.

- 3c2hmp + amet -> 3ipmmest + ahcys in the cytoplasm. 3 Isopropylmalate 3 methyltransferase, no gene assigned.
- 3mob + h -> 2mppal + co2 in the cytoplasm. 3 Methyl 2 oxobutanoate decarboxylase (EC 4.1.1.72), no gene assigned.
- 2mppal + h + nadh -> nad + ibutoh in the cytoplasm. Aldehyde dehydrogenase  isobutyl alcohol  NAD (EC 1.1.1.1), no gene assigned.
- 2mppal + nadph + h -> nadp + ibutoh in the cytoplasm. Aldehyde dehydrogenase  isobutyl alcohol  NADP (EC 1.1.1, 1.1.1.1, 1.1.1.21), no gene assigned.
- h + 3mop -> co2 + 2mbald in the cytoplasm. 3 Methyl 2 oxopentanoate decarboxylase (EC 4.1.1.72), no gene assigned.
- h + 2mbald + nadh -> nad + 2mbtoh in the cytoplasm. Aldehyde dehydrogenase  2 methylbutanol  NAD (EC 1.1.1.1, 1.1.1.2), no gene assigned.
- nadph + h + 2mbald -> 2mbtoh + nadp in the cytoplasm. Aldehyde dehydrogenase  2 methylbutanol  NADP (EC 1.1.1.2, 1.1.1.21), no gene assigned.
- 4mop + h -> co2 + 3mbald in the cytoplasm. 4 Methyl 2 oxopentanoate decarboxylase (EC 4.1.1.1), no gene assigned.
- 3mbald + h + nadh -> iamoh + nad in the cytoplasm. Aldehyde dehydrogenase  isoamyl alcohol  NAD (EC 1.1.1.1, 1.1.1.265), no gene assigned.
- 3mbald + nadph + h -> iamoh + nadp in the cytoplasm. Aldehyde dehydrogenase  isoamyl alcohol  NADP (EC 1.1.1.265), no gene assigned.
- h2o + iamac -> ac + iamoh + h in the cytoplasm. Isoamyl acetate hydrolyzing esterase (EC 3.1), no gene assigned.
- h2o + ibutac -> ac + h + ibutoh in the cytoplasm. Isobutyl acetate hydrolyzing esterase (EC 3.1), no gene assigned.
- h2o + aces -> etoh + ac + h in the cytoplasm. Ethyl acetate hydrolyzing esterase, no gene assigned.
- 2mbald + nadh + h -> 2mbtoh + nad in the mitochondria. Aldehyde dehydrogenase  2 methylbutanol  NAD   mitochondrial (EC 1.1.1.1, 1.1.1.2), no gene assigned.
- nadh + h + 2mppal -> ibutoh + nad in the mitochondria. Aldehyde dehydrogenase  isobutyl alcohol  NAD   mitochondrial (EC 1.1.1.1), no gene assigned.
- nadh + 3mbald + h -> nad + iamoh in the mitochondria. Aldehyde dehydrogenase  isoamyl alcohol  NAD   mitochondrial (EC 1.1.1.1, 1.1.1.265), no gene assigned.
- h + pacald + nadh -> nad + 2phetoh in the cytoplasm. Aldehyde dehydrogenase  2 phenylethanol  NAD (EC 1.1.1.1, 1.1.1.90), no gene assigned.
- pacald + h + nadh -> nad + 2phetoh in the mitochondria. Aldehyde dehydrogenase  2 phenylethanol  NAD   mitochondrial (EC 1.1.1.1, 1.1.1.90), no gene assigned.
- nadph + h + pacald -> nadp + 2phetoh in the cytoplasm. Aldehyde dehydrogenase  2 phenylethanol  NADP (EC 1.1.1, 1.1.1.21), no gene assigned.
- id3acald + h + nadh -> nad + ind3eth in the cytoplasm. Aldehyde dehydrogenase  tryptophol  NAD (EC 1.1.1.190), no gene assigned.
- nadh + h + id3acald -> ind3eth + nad in the mitochondria. Aldehyde dehydrogenase  tryptophol  NAD   mitochondrial (EC 1.1.1.190), no gene assigned.